One subsystem of SRR9222068.asm1 (Gibbons-Lab/2021_microbiome_course_data), a genome-scale metabolic model of an organism or community that the file does not name: 35 reactions and 30 genes.
The model file names no subsystems; reactions are grouped by the subsystem or pathway that their identifiers have in BiGG, VMH, KEGG or MetaCyc, so a group may be only a fragment of its pathway.

1. 3-hydroxyacyl-[acyl-carrier-protein] dehydratase (n-C8:0), EC 2.3.1.-, 2.3.1.85, 2.3.1.86, 4.2.1.58, 4.2.1.59, 4.2.1.61
   (R)-3-Hydroxyoctanoyl-[acyl-carrier protein] => H2O + Trans-Oct-2-enoyl-[acyl-carrier protein]  (cytosol)
   Genes: k79_152_134

2. Enoyl-[acyl-carrier-protein] reductase (NADH) (n-C8:0), EC 2.3.1.-
   H+ + NADH + Trans-Oct-2-enoyl-[acyl-carrier protein] => NAD+ + Octanoyl-ACP (n-C8:0ACP)  (cytosol)
   Genes: k79_152_130 or k79_183_3

3. Fatty-acyl-ACP hydrolase, EC 3.1.2.21
   H2O + Octanoyl-ACP (n-C8:0ACP) => Acyl carrier protein + H+ + Octanoate (n-C8:0)  (cytosol)

4. Acyl-[acyl-carrier-protein] synthetase  (n-C14:1), EC 6.2.1.20
   Acyl carrier protein + ATP + Tetradecenoate (n-C14:1) => AMP + Diphosphate + Cis-tetradec-7-enoyl-[acyl-carrier protein] (n-C14:1)  (cytosol)
   Genes: k79_152_24

5. Acyl-[acyl-carrier-protein] synthetase  (n-C16:1)
   Acyl carrier protein + ATP + Hexadecenoate (n-C16:1) => AMP + Cis-hexadec-9-enoyl-[acyl-carrier protein] (n-C16:1) + Diphosphate  (cytosol)
   Genes: k79_152_24

6. Acyl-[acyl-carrier-protein] synthetase  (n-C12:0), EC 6.2.1.
   Acyl carrier protein + ATP + Dodecanoate (n-C12:0) => AMP + Dodecanoyl-ACP (n-C12:0ACP) + Diphosphate  (cytosol)
   Genes: k79_152_24

7. Acyl-[acyl-carrier-protein] synthetase  (n-C8:0), EC 6.2.1.
   Acyl carrier protein + ATP + Octanoate (n-C8:0) => AMP + Octanoyl-ACP (n-C8:0ACP) + Diphosphate  (cytosol)
   Genes: k79_152_24

8. Enoyl-[acyl-carrier-protein] reductase (NADPH) (n-C8:0), EC 2.3.1.86
   H+ + NADPH + Trans-Oct-2-enoyl-[acyl-carrier protein] => NADP+ + Octanoyl-ACP (n-C8:0ACP)  (cytosol)
   Genes: k79_183_3

9. D-alanine-D-alanine ligase (reversible), EC 6.3.2.4
   2 D-Alanine + ATP <=> ADP + D-Alanyl-D-alanine + H+ + Phosphate  (cytosol)
   Genes: k79_189_11 or k79_3_10

10. UDP-N-acetylmuramoyl-L-alanyl-D-glutamyl-meso-2,6-diaminopimeloyl-D-alanyl-D-alanine synthetase, EC 6.3.2.10
   D-Alanyl-D-alanine + ATP + UDP-N-acetylmuramoyl-L-alanyl-D-gamma-glutamyl-meso-2,6-diaminopimelate => ADP + H+ + Phosphate + UDP-N-acetylmuramoyl-L-alanyl-D-glutamyl-meso-2,6-diaminopimeloyl-D-alanyl-D-alanine  (cytosol)
   Genes: k79_111_68 or k79_150_22 or k79_189_9

11. Phospho-N-acetylmuramoyl-pentapeptide-transferase (meso-2,6-diaminopimelate), EC 2.7.8.13
   Undecaprenyl phosphate + UDP-N-acetylmuramoyl-L-alanyl-D-glutamyl-meso-2,6-diaminopimeloyl-D-alanyl-D-alanine => Undecaprenyl-diphospho-N-acetylmuramoyl-L-alanyl-D-glutamyl-meso-2,6-diaminopimeloyl-D-alanyl-D-alanine + UMP  (cytosol)
   Genes: k79_122_15

12. UDP-N-acetylglucosamine-N-acetylmuramyl-(pentapeptide)pyrophosphoryl-undecaprenol N-acetylglucosamine transferase, EC 2.4.1.227
   UDP-N-acetyl-D-glucosamine + Undecaprenyl-diphospho-N-acetylmuramoyl-L-alanyl-D-glutamyl-meso-2,6-diaminopimeloyl-D-alanyl-D-alanine => H+ + Undecaprenyl-diphospho-N-acetylmuramoyl-(N-acetylglucosamine)-L-ala-D-glu-meso-2,6-diaminopimeloyl-D-ala-D-ala + UDP  (cytosol)
   Genes: k79_122_18 or k79_186_41

13. Fatty-acid-CoA thioesterase (dodecanoate), EC 3.1.2.2
   Dodecanoyl-CoA (n-C12:0CoA) + H2O => CoA + Dodecanoate (n-C12:0) + H+  (cytosol)

14. Fatty-acid-CoA thioesterase (tetradecanoate), EC 3.1.2.2
   H2O + Tetradecanoyl-CoA (n-C14:0CoA) => CoA + H+ + Tetradecanoate (n-C14:0)  (cytosol)

15. Fatty-acid-CoA thioesterase (hexadecanoate), EC 3.1.2.2, 3.1.2.22
   H2O + Palmitoyl-CoA (n-C16:0CoA) => CoA + H+ + Hexadecanoate (n-C16:0)  (cytosol)

16. Fatty-acid-CoA thioesterase (octadecenoate)
   H2O + Octadecenoyl-CoA (n-C18:1CoA) => CoA + H+ + Octadecenoate (n-C18:1)  (cytosol)

17. Fatty-acid-CoA ligase (tetradecenoate transport via vectoral Co-A coupling)
   ATP [cytosol] + CoA [cytosol] + H+ [periplasm] + Tetradecenoate (n-C14:1) [periplasm] => AMP [cytosol] + H+ [cytosol] + Diphosphate [cytosol] + Tetradecenoyl-CoA (n-C14:1CoA) [cytosol]

18. Fatty-acid-CoA thioesterase (tetradecenoate)
   H2O + Tetradecenoyl-CoA (n-C14:1CoA) => CoA + H+ + Tetradecenoate (n-C14:1)  (cytosol)

19. Fatty-acid-CoA ligase (hexadecenoate transport via vectoral Co-A coupling)
   ATP [cytosol] + CoA [cytosol] + H+ [periplasm] + Hexadecenoate (n-C16:1) [periplasm] => AMP [cytosol] + H+ [cytosol] + Hexadecenoyl-CoA (n-C16:1CoA) [cytosol] + Diphosphate [cytosol]

20. Fatty-acid-CoA thioesterase (hexadecenoate)
   H2O + Hexadecenoyl-CoA (n-C16:1CoA) => CoA + H+ + Hexadecenoate (n-C16:1)  (cytosol)

21. Glucosamine-1-phosphate N-acetyltransferase, EC 2.3.1.157, 2.3.1.4
   Acetyl-CoA + D-Glucosamine 1-phosphate => N-Acetyl-D-glucosamine 1-phosphate + CoA + H+  (cytosol)
   Genes: k79_102_58

22. UDP-N-acetylglucosamine diphosphorylase, EC 2.7.7.23
   N-Acetyl-D-glucosamine 1-phosphate + H+ + UTP => Diphosphate + UDP-N-acetyl-D-glucosamine  (cytosol)
   Genes: k79_102_58

23. UDP-N-acetylglucosamine 1-carboxyvinyltransferase, EC 2.5.1.7
   Phosphoenolpyruvate + UDP-N-acetyl-D-glucosamine => Phosphate + UDP-N-acetyl-3-O-(1-carboxyvinyl)-D-glucosamine  (cytosol)
   Genes: k79_13_30

24. UDP-N-acetylenolpyruvoylglucosamine reductase, EC 1.3.1.98
   H+ + NADPH + UDP-N-acetyl-3-O-(1-carboxyvinyl)-D-glucosamine => NADP+ + UDP-N-acetylmuramate  (cytosol)
   Genes: k79_122_19

25. UDP-N-acetylmuramoyl-L-alanine synthetase, EC 6.3.2.8
   L-Alanine + ATP + UDP-N-acetylmuramate => ADP + H+ + Phosphate + UDP-N-acetylmuramoyl-L-alanine  (cytosol)
   Genes: k79_104_51

26. UDP-N-acetylmuramoyl-L-alanyl-D-glutamate synthetase, EC 6.3.2.9
   ATP + D-Glutamate + UDP-N-acetylmuramoyl-L-alanine => ADP + H+ + Phosphate + UDP-N-acetylmuramoyl-L-alanyl-D-glutamate  (cytosol)
   Genes: k79_122_16

27. UDP-N-acetylmuramoyl-L-alanyl-D-glutamyl-meso-2,6-diaminopimelate synthetase, EC 6.3.2.13
   Meso-2,6-Diaminoheptanedioate + ATP + UDP-N-acetylmuramoyl-L-alanyl-D-glutamate => ADP + H+ + Phosphate + UDP-N-acetylmuramoyl-L-alanyl-D-gamma-glutamyl-meso-2,6-diaminopimelate  (cytosol)
   Genes: k79_162_1

28. UTP-glucose-1-phosphate uridylyltransferase (irreversible), EC 2.7.7.64, 2.7.7.9
   D-Glucose 1-phosphate + H+ + UTP => Diphosphate + UDPglucose  (cytosol)
   Genes: k79_25_7 or k79_48_14 or k79_53_23 or (k79_48_14 and k79_53_23)

29. Glutamine-fructose-6-phosphate transaminase, EC 2.6.1.16
   D-Fructose 6-phosphate + L-Glutamine => D-Glucosamine 6-phosphate + L-Glutamate  (cytosol)
   Genes: k79_102_69 or k79_17_67

30. Phosphoglucosamine mutase, EC 5.4.2.10
   D-Glucosamine 1-phosphate <=> D-Glucosamine 6-phosphate  (cytosol)
   Genes: k79_119_9 or k79_17_66

31. Glutamate racemase, EC 5.1.1.3
   D-Glutamate <=> L-Glutamate  (cytosol)
   Genes: k79_177_60

32. Undecaprenyl-diphosphatase
   H2O + Undecaprenyl diphosphate => H+ + Phosphate + Undecaprenyl phosphate  (cytosol)
   Genes: k79_185_7 or k79_45_1

33. Undecaprenyl-diphosphatase (periplasm)
   H2O + Undecaprenyl diphosphate => H+ + Phosphate + Undecaprenyl phosphate  (extracellular space)
   Genes: k79_185_7

34. GDP-mannose phyrophosphatase, EC 3.6.1.-, 3.6.1.21
   GDP-D-mannose + H2O => GMP + 2 H+ + D-Mannose 1-phosphate  (cytosol)

35. Mannose-1-phosphate guanylyltransferase (GDP), EC 2.7.7.22
   GDP + H+ + D-Mannose 1-phosphate => GDP-D-mannose + Phosphate  (cytosol)
   Genes: k79_25_1 or k79_99_19

Genes: k79_152_134, k79_152_24, k79_189_11, k79_3_10, k79_152_130, k79_183_3, k79_102_58, k79_25_7, k79_48_14, k79_53_23, k79_102_69, k79_17_67, k79_177_60, k79_25_1, k79_99_19, k79_122_15, k79_119_9, k79_17_66, k79_162_1, k79_13_30, k79_122_18, k79_186_41, k79_122_16, k79_104_51, k79_122_19, k79_185_7, k79_45_1, k79_111_68, k79_150_22, k79_189_9

Subsystem: Cell Envelope Biosynthesis